One subsystem of AGORA2 Vibrio mimicus SX 4, a genome-scale metabolic model of Vibrio mimicus SX 4, version 2.01: 27 reactions and 38 genes.

1. Methyltransferase, EC 2.1.1.-
   5 Methyltetrahydropteroyltri L glutamate + S-Adenosyl-L-homocysteine + H+ <-> S-Adenosyl-L-methionine + Tetrahydropteroyltri L glutamate  (cytosol)
   Genes: SX4_RS11595 or WP_000163909.1 or SX4_RS03240

2. S-adenosyl-L-methionine:S-adenosyl-L-methionine 3-amino-3-carboxypropyltransferase
   3 S-Adenosyl-L-methionine <-> 3 5-Methylthioadenosine + 4 H+ + Nicotianamine  (cytosol)
   Genes: SX4_RS12915 or WP_000337326.1

3. Adenosylhomocysteinase, EC 3.3.1.1
   S-Adenosyl-L-homocysteine + H2O <-> Adenosine + L-homocysteine  (cytosol)
   Genes: WP_000750462.1 or SX4_RS02315 or SX4_RS09005

4. O-Acetyl-L-homoserine acetate-lyase, EC 2.5.1.49
   O-Acetyl-L-homoserine + Reduced thioredoxin + thiosulfate(2-) <-> Acetate + H+ + L-homocysteine + Sulfite + Oxidized thioredoxin  (cytosol)
   Genes: SX4_RS11575

5. cysteine synthase (Thiosulfate), EC 2.5.1.47
   O-Acetyl-L-serine + Reduced thioredoxin + thiosulfate(2-) <-> Acetate + L-cysteine + H+ + Sulfite + Oxidized thioredoxin  (cytosol)
   Genes: WP_000337326.1 or SX4_RS12915

6. Cysteine Desulfhydrase, EC 4.4.1.1
   L-cysteine + H2O -> Hydrogen sulfide + Ammonium + Pyruvate  (cytosol)
   Genes: SX4_RS03395 or WP_001289011.1

7. O-acetylhomoserine (thiol)-lyase, EC 2.5.1.49
   O-Acetyl-L-homoserine + Hydrogen sulfide -> Acetate + H+ + L-homocysteine  (cytosol)
   Genes: SX4_RS11575

8. 5-MethyltetrahydrofolateL-homocysteine S-methyltransferase, EC 2.1.1.13
   5-Methyltetrahydrofolate + L-homocysteine <-> H+ + L-methionine + 5,6,7,8-Tetrahydrofolate  (cytosol)
   Genes: SX4_RS02725

9. Methionine Adenosyltransferase, EC 2.5.1.6
   ATP + H2O + L-methionine -> S-Adenosyl-L-methionine + phosphate + Diphosphate  (cytosol)
   Genes: SX4_RS03210

10. L-methionine-S-oxide reductase, reversible, EC 1.8.4.13, 1.8.4.14
   L-Methionine Sulfoxide + Reduced thioredoxin <-> H2O + L-methionine + Oxidized thioredoxin  (cytosol)
   Genes: SX4_RS01225 or SX4_RS07000

11. 5 methyltetrahydropteroyltriglutamate homocysteine S methyltransferase, EC 2.1.1.14
   5 Methyltetrahydropteroyltri L glutamate + L-homocysteine -> L-methionine + Tetrahydropteroyltri L glutamate  (cytosol)
   Genes: SX4_RS11595 or WP_000163909.1 or SX4_RS03240

12. cysteine synthase, EC 2.5.1.47
   O-Acetyl-L-serine + Hydrogen sulfide -> Acetate + L-cysteine + H+  (cytosol)
   Genes: (WP_000337326.1 or SX4_RS12915) or (SX4_RS06660 or WP_001279359.1)

13. O-Acetyl-L-homoserine succinate-lyase (adding cysteine), EC 2.5.1.48
   O-Acetyl-L-homoserine + L-cysteine -> Acetate + L-cystathionine + H+  (cytosol)
   Genes: SX4_RS07610 or WP_000758935.1 or WP_000213248.1

14. cystathionine b-lyase, EC 4.4.1.8
   L-cystathionine + H2O -> L-homocysteine + Ammonium + Pyruvate  (cytosol)
   Genes: SX4_RS03395 or WP_001289011.1

15. 3-sulfolactate bisulfite-lyase
   3-Sulfolactate <-> H+ + Pyruvate + Sulfite  (cytosol)
   Genes: WP_000064973.1 or WP_000163722.1 or SX4_RS13105 or SX4_RS17200 or SX4_RS00480

16. 3-Mercaptopyruvate:Cyanide Sulfurtransferase, EC 2.8.1.2
   3-mercaptopyruvate + Sulfite -> Pyruvate + thiosulfate(2-)  (cytosol)
   Genes: SX4_RS13745

17. O-succinylhomoserine lyase reversible, EC 4.2.99.9
   L-cysteine + O-Succinyl-L-homoserine <-> L-cystathionine + H+ + Succinate  (cytosol)
   Genes: WP_000758935.1 or WP_000213248.1 or SX4_RS07610

18. O-succinylhomoserine lyase (H2S), irreversible, EC 4.2.99.9
   Hydrogen sulfide + O-Succinyl-L-homoserine -> H+ + L-homocysteine + Succinate  (cytosol)
   Genes: SX4_RS11575

19. S-adenosylhomocysteine nucleosidase reversible, EC 3.2.2.9
   S-Adenosyl-L-homocysteine + H2O <-> Adenine + S-Ribosyl-L-homocysteine  (cytosol)
   Genes: SX4_RS15390 and SX4_RS15390

20. S-ribosylhomocysteine cleavage enzyme, EC 4.4.1.21
   S-Ribosyl-L-homocysteine -> 4,5-dihydroxy-2,3-pentanedione + L-homocysteine  (cytosol)
   Genes: SX4_RS06505

21. homoserine O-succinyltransferase, EC 2.3.1.46
   L-homoserine + Succinyl-CoA -> CoA + O-Succinyl-L-homoserine  (cytosol)
   Genes: metA [WP_001122737.1] or SX4_RS04960

22. O-succinylhomoserine lyase (elimination)
   H2O + O-Succinyl-L-homoserine -> 2-Oxobutanoate + H+ + Ammonium + Succinate  (cytosol)
   Genes: SX4_RS07610 or WP_000213248.1 or WP_000758935.1

23. 3-Mercaptolactate:NAD+ Oxidoreductase, EC 1.1.1.27
   3-Mercaptolactate + NAD+ <-> H+ + 3-mercaptopyruvate + NADH  (cytosol)
   Genes: SX4_RS10900

24. 3-Mercaptopyruvate Sulfurtransferase, EC 2.8.1.2
   hydrogen cyanide + 3-mercaptopyruvate -> H+ + Pyruvate + thiocyanate  (cytosol)
   Genes: SX4_RS13745

25. RE3009C
   Phosphoadenosine phosphosulfate + Reduced thioredoxin -> 2 H+ + adenosine 3,5-bismonophosphate(4-) + Sulfite + Oxidized thioredoxin  (cytosol)
   Genes: unknown gene and SX4_RS00150

26. Serine acetyltransferase (EC 2.3.1.30)
   Acetyl-CoA + L-serine -> O-Acetyl-L-serine + CoA  (cytosol)
   Genes: WP_000098192.1 or SX4_RS12705 or SX4_RS07460 or SX4_RS12685

27. L-Serine Ammonia-Lyase Ec:4.3.1.17
   L-serine -> Ammonium + Pyruvate  (cytosol)
   Genes: (SX4_RS03660 or SX4_RS08840) and (SX4_RS08840 or SX4_RS03660)

Subsystem: Methionine and cysteine metabolism